SRR9274935.asm1 (Gibbons-Lab/2021_microbiome_course_data): Glycerophospholipid metabolism
Organism: an organism or community that the file does not name
94 reactions and 9 genes.
The model file names no subsystems; reactions are grouped by the subsystem or pathway that their identifiers have in BiGG, VMH, KEGG or MetaCyc, so a group may be only a fragment of its pathway.

1. 2-acyl-glycerophospho-ethanolamine acyltransferase (n-C14:0) (2AGPEAT140)
   2-Acyl-sn-glycero-3-phosphoethanolamine (n-C14:0) + ATP + Tetradecanoate (n-C14:0) → AMP + Phosphatidylethanolamine (ditetradecanoyl, n-C14:0) + Diphosphate  (cytosol)
   Genes: k141_23_48

2. 2-acyl-glycerophospho-ethanolamine acyltransferase (n-C16:0) (2AGPEAT160), EC 2.3.1.40
   2-Acyl-sn-glycero-3-phosphoethanolamine (n-C16:0) + ATP + Hexadecanoate (n-C16:0) → AMP + Phosphatidylethanolamine (dihexadecanoyl, n-C16:0) + Diphosphate  (cytosol)
   Genes: k141_23_48

3. 2-acyl-glycerophospho-ethanolamine acyltransferase (n-C18:0) (2AGPEAT180), EC 2.3.1.40
   2-Acyl-sn-glycero-3-phosphoethanolamine (n-C18:0) + ATP + Octadecanoate (n-C18:0) → AMP + Phosphatidylethanolamine (dioctadecanoyl, n-C18:0) + Diphosphate  (cytosol)
   Genes: k141_23_48

4. 2-acyl-glycerophospho-ethanolamine acyltransferase (n-C18:1) (2AGPEAT181)
   2-Acyl-sn-glycero-3-phosphoethanolamine (n-C18:1) + ATP + Octadecenoate (n-C18:1) → AMP + Phosphatidylethanolamine (dioctadec-11-enoyl, n-C18:1) + Diphosphate  (cytosol)
   Genes: k141_23_48

5. 2-acyl-glycerophospho-glycerol acyltransferase (n-C14:0) (2AGPGAT140)
   2-Acyl-sn-glycero-3-phosphoglycerol (n-C14:0) + ATP + Tetradecanoate (n-C14:0) → AMP + Phosphatidylglycerol (ditetradecanoyl, n-C14:0) + Diphosphate  (cytosol)
   Genes: k141_23_48

6. 2-acyl-glycerophospho-glycerol acyltransferase (n-C16:0) (2AGPGAT160)
   2-Acyl-sn-glycero-3-phosphoglycerol (n-C16:0) + ATP + Hexadecanoate (n-C16:0) → AMP + Phosphatidylglycerol (dihexadecanoyl, n-C16:0) + Diphosphate  (cytosol)
   Genes: k141_23_48

7. Cardiolipin synthase (n-C16:0) (CLPNS160)
   2 Phosphatidylglycerol (dihexadecanoyl, n-C16:0) ⇌ Cardiolipin (tetrahexadecanoyl, n-C16:0) + Glycerol  (cytosol)

8. CLS
   CDP-1,2-dihexadecanoylglycerol + Phosphatidylglycerol (dihexadecanoyl, n-C16:0) ⇌ Cardiolipin (tetrahexadecanoyl, n-C16:0) + CMP + H+  (cytosol)

9. 2-acyl-glycerophospho-glycerol acyltransferase (n-C18:0) (2AGPGAT180)
   2-Acyl-sn-glycero-3-phosphoglycerol (n-C18:0) + ATP + Octadecanoate (n-C18:0) → AMP + Phosphatidylglycerol (dioctadecanoyl, n-C18:0) + Diphosphate  (cytosol)
   Genes: k141_23_48

10. 2-acyl-glycerophospho-glycerol acyltransferase (n-C18:1) (2AGPGAT181)
   2-Acyl-sn-glycero-3-phosphoglycerol (n-C18:1) + ATP + Octadecenoate (n-C18:1) → AMP + Phosphatidylglycerol (dioctadec-11-enoyl, n-C18:1) + Diphosphate  (cytosol)
   Genes: k141_23_48

11. Acyl-(acyl carrier protein):phosphate acyltransferase (C12:0) (ACPPAT120)
   Dodecanoyl-ACP (n-C12:0ACP) + H+ + Phosphate → Acyl carrier protein + Dodecanoly-phosphate (n-C12:0)  (cytosol)

12. Acylphosphatase (C12:0) (APH120)
   Dodecanoly-phosphate (n-C12:0) + H2O → Dodecanoate (n-C12:0) + 2 H+ + Phosphate  (cytosol)
   Genes: k141_17_43

13. 2-acyl-glycerophospho-ethanolamine acyltransferase (n-C12:0) (2AGPEAT120)
   2-Acyl-sn-glycero-3-phosphoethanolamine (n-C12:0) + ATP + Dodecanoate (n-C12:0) → AMP + Phosphatidylethanolamine (didodecanoyl, n-C12:0) + Diphosphate  (cytosol)
   Genes: k141_23_48

14. 2-acyl-glycerophospho-glycerol acyltransferase (n-C12:0) (2AGPGAT120)
   2-Acyl-sn-glycero-3-phosphoglycerol (n-C12:0) + ATP + Dodecanoate (n-C12:0) → AMP + Phosphatidylglycerol (didodecanoyl, n-C12:0) + Diphosphate  (cytosol)
   Genes: k141_23_48

15. Acyl-(acyl carrier protein):phosphate acyltransferase (C14:1) (ACPPAT141)
   H+ + Phosphate + Cis-tetradec-7-enoyl-[acyl-carrier protein] (n-C14:1) → Acyl carrier protein + Tetradecanoyl-phosphate (n-C14:1)  (cytosol)

16. Acylphosphatase (C14:1) (APH141)
   H2O + Tetradecanoyl-phosphate (n-C14:1) → 2 H+ + Phosphate + Tetradecenoate (n-C14:1)  (cytosol)
   Genes: k141_17_43

17. 2-acyl-glycerophospho-ethanolamine acyltransferase (n-C14:1) (2AGPEAT141)
   2-Acyl-sn-glycero-3-phosphoethanolamine (n-C14:1) + ATP + Tetradecenoate (n-C14:1) → AMP + Phosphatidylethanolamine (ditetradec-7-enoyl, n-C14:1) + Diphosphate  (cytosol)
   Genes: k141_23_48

18. 2-acyl-glycerophospho-glycerol acyltransferase (n-C14:1) (2AGPGAT141)
   2-Acyl-sn-glycero-3-phosphoglycerol (n-C14:1) + ATP + Tetradecenoate (n-C14:1) → AMP + Phosphatidylglycerol (ditetradec-7-enoyl, n-C14:1) + Diphosphate  (cytosol)
   Genes: k141_23_48

19. Acyl-(acyl carrier protein):phosphate acyltransferase (C16:1) (ACPPAT161)
   H+ + Cis-hexadec-9-enoyl-[acyl-carrier protein] (n-C16:1) + Phosphate → Acyl carrier protein + Hexadecanoyl-phosphate (n-C16:1)  (cytosol)

20. Acylphosphatase (C16:1) (APH161)
   H2O + Hexadecanoyl-phosphate (n-C16:1) → 2 H+ + Hexadecenoate (n-C16:1) + Phosphate  (cytosol)
   Genes: k141_17_43

21. 2-acyl-glycerophospho-ethanolamine acyltransferase (n-C16:1) (2AGPEAT161)
   2-Acyl-sn-glycero-3-phosphoethanolamine (n-C16:1) + ATP + Hexadecenoate (n-C16:1) → AMP + Phosphatidylethanolamine (dihexadec-9enoyl, n-C16:1) + Diphosphate  (cytosol)
   Genes: k141_23_48

22. 2-acyl-glycerophospho-glycerol acyltransferase (n-C16:1) (2AGPGAT161)
   2-Acyl-sn-glycero-3-phosphoglycerol (n-C16:1) + ATP + Hexadecenoate (n-C16:1) → AMP + Phosphatidylglycerol (dihexadec-9-enoyl, n-C16:1) + Diphosphate  (cytosol)
   Genes: k141_23_48

23. Diacylglycerol kinase (n-C14:0) (DAGK140)
   1,2-Diacyl-sn-glycerol (ditetradecanoyl, n-C14:0) + ATP → ADP + H+ + 1,2-ditetradecanoyl-sn-glycerol 3-phosphate  (cytosol)

24. CDP-diacylglycerol synthetase (n-C14:0) (DASYN140), EC 2.7.7.41
   CTP + H+ + 1,2-ditetradecanoyl-sn-glycerol 3-phosphate → CDP-1,2-ditetradecanoylglycerol + Diphosphate  (cytosol)
   Genes: k141_64_13

25. Phosphatidylglycerol synthase (n-C14:0) (PGSA140)
   CDP-1,2-ditetradecanoylglycerol + Glycerol 3-phosphate → CMP + H+ + Phosphatidylglycerophosphate (ditetradecanoyl, n-C14:0)  (cytosol)
   Genes: k141_15_10 or k141_56_91

26. Diacylglycerol kinase (n-C14:1) (DAGK141)
   1,2-Diacyl-sn-glycerol (ditetradec-7-enoyl, n-C14:1) + ATP → ADP + H+ + 1,2-ditetradec-7-enoyl-sn-glycerol 3-phosphate  (cytosol)

27. CDP-diacylglycerol synthetase (n-C14:1) (DASYN141), EC 2.7.7.41
   CTP + H+ + 1,2-ditetradec-7-enoyl-sn-glycerol 3-phosphate → CDP-1,2-ditetradec-7-enoylglycerol + Diphosphate  (cytosol)
   Genes: k141_64_13

28. Phosphatidylglycerol synthase (n-C14:1) (PGSA141)
   CDP-1,2-ditetradec-7-enoylglycerol + Glycerol 3-phosphate → CMP + H+ + Phosphatidylglycerophosphate (ditetradec-7-enoyl, n-C14:1)  (cytosol)
   Genes: k141_15_10 or k141_56_91

29. Diacylglycerol kinase (n-C16:0) (DAGK160), EC 2.7.1.107
   1,2-Diacyl-sn-glycerol (dihexadecanoyl, n-C16:0) + ATP → ADP + H+ + 1,2-dihexadecanoyl-sn-glycerol 3-phosphate  (cytosol)
   Genes: k141_57_32

30. CDP-diacylglycerol synthetase (n-C16:0) (DASYN160), EC 2.7.7.41
   CTP + H+ + 1,2-dihexadecanoyl-sn-glycerol 3-phosphate → CDP-1,2-dihexadecanoylglycerol + Diphosphate  (cytosol)
   Genes: k141_64_13

31. CDPPT160
   CDP-1,2-dihexadecanoylglycerol + Myo-Inositol → CMP + H+ + Phosphatidyl 1D myo inositol  (cytosol)

32. Phosphatidylglycerol synthase (n-C16:0) (PGSA160), EC 2.7.8.5
   CDP-1,2-dihexadecanoylglycerol + Glycerol 3-phosphate → CMP + H+ + Phosphatidylglycerophosphate (dihexadecanoyl, n-C16:0)  (cytosol)
   Genes: k141_15_10 or k141_56_91

33. Diacylglycerol kinase (n-C16:1) (DAGK161)
   1,2-Diacyl-sn-glycerol (dihexadec-9-enoyl, n-C16:1) + ATP → ADP + H+ + 1,2-dihexadec-9-enoyl-sn-glycerol 3-phosphate  (cytosol)

34. CDP-diacylglycerol synthetase (n-C16:1) (DASYN161), EC 2.7.7.41
   CTP + H+ + 1,2-dihexadec-9-enoyl-sn-glycerol 3-phosphate → CDP-1,2-dihexadec-9-enoylglycerol + Diphosphate  (cytosol)
   Genes: k141_64_13

35. Phosphatidylglycerol synthase (n-C16:1) (PGSA161), EC 2.7.8.5
   CDP-1,2-dihexadec-9-enoylglycerol + Glycerol 3-phosphate → CMP + H+ + Phosphatidylglycerophosphate (dihexadec-9-enoyl, n-C16:1)  (cytosol)
   Genes: k141_15_10 or k141_56_91

36. Diacylglycerol kinase (n-C18:0) (DAGK180)
   1,2-Diacyl-sn-glycerol (dioctadecanoyl, n-C18:0) + ATP → ADP + H+ + 1,2-dioctadecanoyl-sn-glycerol 3-phosphate  (cytosol)

37. CDP-diacylglycerol synthetase (n-C18:0) (DASYN180), EC 2.7.7.41
   CTP + H+ + 1,2-dioctadecanoyl-sn-glycerol 3-phosphate → CDP-1,2-dioctadecanoylglycerol + Diphosphate  (cytosol)
   Genes: k141_64_13

38. Phosphatidylglycerol synthase (n-C18:0) (PGSA180), EC 2.7.8.5
   CDP-1,2-dioctadecanoylglycerol + Glycerol 3-phosphate → CMP + H+ + Phosphatidylglycerophosphate (dioctadecanoyl, n-C18:0)  (cytosol)
   Genes: k141_15_10 or k141_56_91

39. Diacylglycerol kinase (n-C18:1) (DAGK181)
   1,2-Diacyl-sn-glycerol (dioctadec-11-enoyl, n-C18:1) + ATP → ADP + H+ + 1,2-dioctadec-11-enoyl-sn-glycerol 3-phosphate  (cytosol)

40. CDP-diacylglycerol synthetase (n-C18:1) (DASYN181), EC 2.7.7.41
   CTP + H+ + 1,2-dioctadec-11-enoyl-sn-glycerol 3-phosphate → CDP-1,2-dioctadec-11-enoylglycerol + Diphosphate  (cytosol)
   Genes: k141_64_13

41. Phosphatidylglycerol synthase (n-C18:1) (PGSA181), EC 2.7.8.5
   CDP-1,2-dioctadec-11-enoylglycerol + Glycerol 3-phosphate → CMP + H+ + Phosphatidylglycerophosphate (dioctadec-11-enoyl, n-C18:1)  (cytosol)
   Genes: k141_15_10 or k141_56_91

42. Glycerol 3 phosphate dehydrogenase  NAD (G3PD1ir), EC 1.1.1.8, 1.1.1.94
   Dihydroxyacetone phosphate + H+ + Nicotinamide adenine dinucleotide - reduced ⇌ Glycerol 3-phosphate + Nicotinamide adenine dinucleotide  (cytosol)
   Genes: k141_66_4

43. Glycerol-3-phosphate acyltransferase (C12:0) (G3PAT120), EC 2.3.1.15
   Dodecanoyl-ACP (n-C12:0ACP) + Glycerol 3-phosphate → 1-dodecanoyl-sn-glycerol 3-phosphate + Acyl carrier protein  (cytosol)

44. 1-tetradecanoyl-sn-glycerol 3-phosphate O-acyltransferase (n-C12:0) (AGPAT120), EC 2.3.1.51
   1-dodecanoyl-sn-glycerol 3-phosphate + Dodecanoyl-ACP (n-C12:0ACP) → Acyl carrier protein + 1,2-didodecanoyl-sn-glycerol 3-phosphate  (cytosol)
   Genes: k141_56_77

45. CDP-diacylglycerol synthetase (n-C12:0) (DASYN120), EC 2.7.7.41
   CTP + H+ + 1,2-didodecanoyl-sn-glycerol 3-phosphate → CDP-1,2-didodecanoylglycerol + Diphosphate  (cytosol)
   Genes: k141_64_13

46. Phosphatidylglycerol synthase (n-C12:0) (PGSA120), EC 2.7.8.5
   CDP-1,2-didodecanoylglycerol + Glycerol 3-phosphate → CMP + H+ + Phosphatidylglycerophosphate (didodecanoyl, n-C12:0)  (cytosol)
   Genes: k141_15_10 or k141_56_91

47. Glycerol-3-phosphate acyltransferase (C14:1) (G3PAT141), EC 2.3.1.15
   Glycerol 3-phosphate + Cis-tetradec-7-enoyl-[acyl-carrier protein] (n-C14:1) → 1-tetradec-7-enoyl-sn-glycerol 3-phosphate + Acyl carrier protein  (cytosol)

48. 1-tetradec-7-enoyl-sn-glycerol 3-phosphate O-acyltransferase (n-C14:1) (AGPAT141), EC 2.3.1.51
   1-tetradec-7-enoyl-sn-glycerol 3-phosphate + Cis-tetradec-7-enoyl-[acyl-carrier protein] (n-C14:1) → Acyl carrier protein + 1,2-ditetradec-7-enoyl-sn-glycerol 3-phosphate  (cytosol)
   Genes: k141_56_77

49. Glycerol-3-phosphate acyltransferase (C16:1) (G3PAT161), EC 2.3.1.15
   Glycerol 3-phosphate + Cis-hexadec-9-enoyl-[acyl-carrier protein] (n-C16:1) → 1-hexadec-9-enoyl-sn-glycerol 3-phosphate + Acyl carrier protein  (cytosol)

50. 1-hexadec-7-enoyl-sn-glycerol 3-phosphate O-acyltransferase (n-C16:1) (AGPAT161), EC 2.3.1.51
   1-hexadec-9-enoyl-sn-glycerol 3-phosphate + Cis-hexadec-9-enoyl-[acyl-carrier protein] (n-C16:1) → Acyl carrier protein + 1,2-dihexadec-9-enoyl-sn-glycerol 3-phosphate  (cytosol)
   Genes: k141_56_77

51. Glycerophosphodiester phosphodiesterase (Glycerophosphocholine) (GPDDA1), EC 3.1.4.2, 3.1.4.46
   Sn-Glycero-3-phosphocholine + H2O → Choline + Glycerol 3-phosphate + H+  (cytosol)
   Genes: k141_4_8

52. Glycerophosphodiester phosphodiesterase (Glycerophosphoethanolamine) (GPDDA2), EC 3.1.4.2, 3.1.4.46
   Sn-Glycero-3-phosphoethanolamine + H2O → Ethanolamine + Glycerol 3-phosphate + H+  (cytosol)
   Genes: k141_4_8

53. Glycerophosphodiester phosphodiesterase (Glycerophosphoserine) (GPDDA3), EC 3.1.4.46
   Glycerophosphoserine + H2O → Glycerol 3-phosphate + H+ + L-Serine  (cytosol)
   Genes: k141_4_8

54. Glycerophosphodiester phosphodiesterase (Glycerophosphoinositol) (GPDDA5), EC 3.1.4.44
   Sn-Glycero-3-phospho-1-inositol + H2O → Glycerol 3-phosphate + H+ + Myo-Inositol  (cytosol)
   Genes: k141_4_8

55. Lysophospholipase L2 (2-acylglycerophosphoglycerol, n-C14:1) (LPLIPAL2G141)
   2-Acyl-sn-glycero-3-phosphoglycerol (n-C14:1) + H2O → Glycerophosphoglycerol + H+ + Tetradecenoate (n-C14:1)  (cytosol)

56. Glycerophosphodiester phosphodiesterase (Glycerophosphoglycerol) (GPDDA4), EC 3.1.4.46
   Glycerophosphoglycerol + H2O → Glycerol 3-phosphate + Glycerol + H+  (cytosol)
   Genes: k141_4_8

57. Lysophospholipase L2 (2-acylglycerophosphoglycerol, n-C16:1) (LPLIPAL2G161)
   2-Acyl-sn-glycero-3-phosphoglycerol (n-C16:1) + H2O → Glycerophosphoglycerol + H+ + Hexadecenoate (n-C16:1)  (cytosol)

58. Phosphatidate phosphatase (periplasmic, n-C14:1) (PAPA141pp)
   H2O + 1,2-ditetradec-7-enoyl-sn-glycerol 3-phosphate → 1,2-Diacyl-sn-glycerol (ditetradec-7-enoyl, n-C14:1) + Phosphate  (periplasm)

59. Phosphatidate phosphatase (periplasmic, n-C16:0) (PAPA160pp), EC 3.1.3.4
   H2O + 1,2-dihexadecanoyl-sn-glycerol 3-phosphate → 1,2-Diacyl-sn-glycerol (dihexadecanoyl, n-C16:0) + Phosphate  (periplasm)

60. Phosphatidate phosphatase (periplasmic, n-C16:1) (PAPA161pp)
   H2O + 1,2-dihexadec-9-enoyl-sn-glycerol 3-phosphate → 1,2-Diacyl-sn-glycerol (dihexadec-9-enoyl, n-C16:1) + Phosphate  (periplasm)

61. Phosphatidylglycerol phosphate phosphatase (periplasm, n-C14:0) (PGPP120pp), EC 3.1.3.27
   H2O + Phosphatidylglycerophosphate (didodecanoyl, n-C12:0) → Phosphatidylglycerol (didodecanoyl, n-C12:0) + Phosphate  (periplasm)

62. Phospholipase A1 (phosphatidylglycerol, n-C12:0) (periplasm) (PLIPA1G120pp)
   H2O + Phosphatidylglycerol (didodecanoyl, n-C12:0) → 2-Acyl-sn-glycero-3-phosphoglycerol (n-C12:0) + Dodecanoate (n-C12:0) + H+  (periplasm)

63. Phospholipase A2 (phosphatidylglycerol, n-C12:0) (periplasm) (PLIPA2G120pp)
   H2O + Phosphatidylglycerol (didodecanoyl, n-C12:0) → 1-Acyl-sn-glycero-3-phosphoglycerol (n-C12:0) + Dodecanoate (n-C12:0) + H+  (periplasm)

64. Lysophospholipase L1 (2-acylglycerophosphoglycerol, n-C12:0) (periplasm) (LPLIPAL1G120pp)
   1-Acyl-sn-glycero-3-phosphoglycerol (n-C12:0) + H2O → Dodecanoate (n-C12:0) + Glycerophosphoglycerol + H+  (periplasm)

65. Phosphatidylglycerol phosphate phosphatase (periplasm, n-C14:0) (PGPP140pp)
   H2O + Phosphatidylglycerophosphate (ditetradecanoyl, n-C14:0) → Phosphatidylglycerol (ditetradecanoyl, n-C14:0) + Phosphate  (periplasm)

66. Cardiolipin synthase (periplasmic, n-C14:0) (CLPNS140pp)
   2 Phosphatidylglycerol (ditetradecanoyl, n-C14:0) ⇌ Cardiolipin (tetratetradecanoyl, n-C14:0) + Glycerol  (periplasm)

67. Cardiolipin hydrolase (periplasm, n-C14:0) (CLPNH140pp)
   Cardiolipin (tetratetradecanoyl, n-C14:0) + H2O → H+ + 1,2-ditetradecanoyl-sn-glycerol 3-phosphate + Phosphatidylglycerol (ditetradecanoyl, n-C14:0)  (periplasm)

68. Phosphatidate phosphatase (periplasmic, n-C14:0) (PAPA140pp)
   H2O + 1,2-ditetradecanoyl-sn-glycerol 3-phosphate → 1,2-Diacyl-sn-glycerol (ditetradecanoyl, n-C14:0) + Phosphate  (periplasm)

69. Phospholipase A1 (phosphatidylglycerol, n-C14:0) (periplasm) (PLIPA1G140pp)
   H2O + Phosphatidylglycerol (ditetradecanoyl, n-C14:0) → 2-Acyl-sn-glycero-3-phosphoglycerol (n-C14:0) + H+ + Tetradecanoate (n-C14:0)  (periplasm)

70. Cardiolipin synthase (periplasmic, n-C18:0) (CLPNS180pp)
   2 Phosphatidylglycerol (dioctadecanoyl, n-C18:0) ⇌ Cardiolipin (tetraoctadecanoyl, n-C18:0) + Glycerol  (periplasm)

71. Cardiolipin hydrolase (periplasm, n-C18:0) (CLPNH180pp)
   Cardiolipin (tetraoctadecanoyl, n-C18:0) + H2O → H+ + 1,2-dioctadecanoyl-sn-glycerol 3-phosphate + Phosphatidylglycerol (dioctadecanoyl, n-C18:0)  (periplasm)

72. Phosphatidate phosphatase (periplasmic, n-C18:0) (PAPA180pp)
   H2O + 1,2-dioctadecanoyl-sn-glycerol 3-phosphate → 1,2-Diacyl-sn-glycerol (dioctadecanoyl, n-C18:0) + Phosphate  (periplasm)

73. Phospholipase A1 (phosphatidylglycerol, n-C18:0) (periplasm) (PLIPA1G180pp)
   H2O + Phosphatidylglycerol (dioctadecanoyl, n-C18:0) → 2-Acyl-sn-glycero-3-phosphoglycerol (n-C18:0) + H+ + Octadecanoate (n-C18:0)  (periplasm)

74. Cardiolipin synthase (periplasmic, n-C18:1) (CLPNS181pp)
   2 Phosphatidylglycerol (dioctadec-11-enoyl, n-C18:1) ⇌ Cardiolipin (tetraoctadec-11-enoyl, n-C18:1) + Glycerol  (periplasm)

75. Cardiolipin hydrolase (periplasm, n-C18:1) (CLPNH181pp)
   Cardiolipin (tetraoctadec-11-enoyl, n-C18:1) + H2O → H+ + 1,2-dioctadec-11-enoyl-sn-glycerol 3-phosphate + Phosphatidylglycerol (dioctadec-11-enoyl, n-C18:1)  (periplasm)

76. Phosphatidate phosphatase (periplasmic, n-C18:1) (PAPA181pp)
   H2O + 1,2-dioctadec-11-enoyl-sn-glycerol 3-phosphate → 1,2-Diacyl-sn-glycerol (dioctadec-11-enoyl, n-C18:1) + Phosphate  (periplasm)

77. Phospholipase A1 (phosphatidylglycerol, n-C18:1) (periplasm) (PLIPA1G181pp)
   H2O + Phosphatidylglycerol (dioctadec-11-enoyl, n-C18:1) → 2-Acyl-sn-glycero-3-phosphoglycerol (n-C18:1) + H+ + Octadecenoate (n-C18:1)  (periplasm)

78. Phosphatidylglycerol phosphate phosphatase (periplasm, n-C14:1) (PGPP141pp)
   H2O + Phosphatidylglycerophosphate (ditetradec-7-enoyl, n-C14:1) → Phosphatidylglycerol (ditetradec-7-enoyl, n-C14:1) + Phosphate  (periplasm)

79. Phospholipase A1 (phosphatidylglycerol, n-C14:1) (periplasm) (PLIPA1G141pp)
   H2O + Phosphatidylglycerol (ditetradec-7-enoyl, n-C14:1) → 2-Acyl-sn-glycero-3-phosphoglycerol (n-C14:1) + H+ + Tetradecenoate (n-C14:1)  (periplasm)

80. Phosphatidylglycerol phosphate phosphatase (periplasm, n-C16:0) (PGPP160pp), EC 3.1.3.27
   H2O + Phosphatidylglycerophosphate (dihexadecanoyl, n-C16:0) → Phosphatidylglycerol (dihexadecanoyl, n-C16:0) + Phosphate  (periplasm)

81. Phospholipase A1 (phosphatidylglycerol, n-C16:0) (periplasm) (PLIPA1G160pp)
   H2O + Phosphatidylglycerol (dihexadecanoyl, n-C16:0) → 2-Acyl-sn-glycero-3-phosphoglycerol (n-C16:0) + H+ + Hexadecanoate (n-C16:0)  (periplasm)

82. Phosphatidylglycerol phosphate phosphatase (periplasm, n-C16:1) (PGPP161pp), EC 3.1.3.27
   H2O + Phosphatidylglycerophosphate (dihexadec-9-enoyl, n-C16:1) → Phosphatidylglycerol (dihexadec-9-enoyl, n-C16:1) + Phosphate  (periplasm)

83. Phospholipase A1 (phosphatidylglycerol, n-C16:1) (periplasm) (PLIPA1G161pp)
   H2O + Phosphatidylglycerol (dihexadec-9-enoyl, n-C16:1) → 2-Acyl-sn-glycero-3-phosphoglycerol (n-C16:1) + H+ + Hexadecenoate (n-C16:1)  (periplasm)

84. Phosphatidylglycerol phosphate phosphatase (periplasm, n-C18:0) (PGPP180pp), EC 3.1.3.27
   H2O + Phosphatidylglycerophosphate (dioctadecanoyl, n-C18:0) → Phosphatidylglycerol (dioctadecanoyl, n-C18:0) + Phosphate  (periplasm)

85. Phosphatidylglycerol phosphate phosphatase (periplasm, n-C18:1) (PGPP181pp), EC 3.1.3.27
   H2O + Phosphatidylglycerophosphate (dioctadec-11-enoyl, n-C18:1) → Phosphatidylglycerol (dioctadec-11-enoyl, n-C18:1) + Phosphate  (periplasm)

86. Phospholipase A1 (phosphatidylethanolamine, n-C12:0) (periplasm) (PLIPA1E120pp)
   H2O + Phosphatidylethanolamine (didodecanoyl, n-C12:0) → 2-Acyl-sn-glycero-3-phosphoethanolamine (n-C12:0) + Dodecanoate (n-C12:0) + H+  (periplasm)

87. Phospholipase A1 (phosphatidylethanolamine, n-C14:0) (periplasm) (PLIPA1E140pp)
   H2O + Phosphatidylethanolamine (ditetradecanoyl, n-C14:0) → 2-Acyl-sn-glycero-3-phosphoethanolamine (n-C14:0) + H+ + Tetradecanoate (n-C14:0)  (periplasm)

88. Phospholipase A1 (phosphatidylethanolamine, n-C14:1) (periplasm) (PLIPA1E141pp)
   H2O + Phosphatidylethanolamine (ditetradec-7-enoyl, n-C14:1) → 2-Acyl-sn-glycero-3-phosphoethanolamine (n-C14:1) + H+ + Tetradecenoate (n-C14:1)  (periplasm)

89. Phospholipase A1 (phosphatidylethanolamine, n-C16:0) (periplasm) (PLIPA1E160pp), EC 3.1.1.32
   H2O + Phosphatidylethanolamine (dihexadecanoyl, n-C16:0) → 2-Acyl-sn-glycero-3-phosphoethanolamine (n-C16:0) + H+ + Hexadecanoate (n-C16:0)  (periplasm)

90. Phospholipase A1 (phosphatidylethanolamine, n-C16:1) (periplasm) (PLIPA1E161pp)
   H2O + Phosphatidylethanolamine (dihexadec-9enoyl, n-C16:1) → 2-Acyl-sn-glycero-3-phosphoethanolamine (n-C16:1) + H+ + Hexadecenoate (n-C16:1)  (periplasm)

91. Phospholipase A1 (phosphatidylethanolamine, n-C18:0) (periplasm) (PLIPA1E180pp), EC 3.1.1.32
   H2O + Phosphatidylethanolamine (dioctadecanoyl, n-C18:0) → 2-Acyl-sn-glycero-3-phosphoethanolamine (n-C18:0) + H+ + Octadecanoate (n-C18:0)  (periplasm)

92. Phospholipase A1 (phosphatidylethanolamine, n-C18:1) (periplasm) (PLIPA1E181pp)
   H2O + Phosphatidylethanolamine (dioctadec-11-enoyl, n-C18:1) → 2-Acyl-sn-glycero-3-phosphoethanolamine (n-C18:1) + H+ + Octadecenoate (n-C18:1)  (periplasm)

93. Phospholipase A2 (phosphatidate, n-C12:0) (periplasm) (PLIPA2A120pp), EC 3.1.1.4
   H2O + 1,2-didodecanoyl-sn-glycerol 3-phosphate → 1-dodecanoyl-sn-glycerol 3-phosphate + Dodecanoate (n-C12:0) + H+  (periplasm)

94. Lysophospholipase L1 (2-acylglycerophosphotidate, n-C12:0) (periplasm) (LPLIPAL1A120pp), EC 3.1.1.5
   1-dodecanoyl-sn-glycerol 3-phosphate + H2O → Dodecanoate (n-C12:0) + Glycerol 3-phosphate + H+  (periplasm)